Populus_trichocarpa_SEED_model (dengxiao01/model_contorl): Cysteine and methionine metabolism
Organism: Populus trichocarpa
25 reactions and 47 genes.
The model file names no subsystems; reactions are grouped by the subsystem or pathway that their identifiers have in BiGG, VMH, KEGG or MetaCyc, so a group may be only a fragment of its pathway.

1. ATP L methionine S adenosyltransferase n0 (rxn00126_n0), EC 2.5.1.6
   H2O + ATP + L-Methionine => Phosphate + PPi + S-Adenosyl-L-methionine + H+  (nucleus_0)
   Genes: Potri.013G004100.1 or Potri.002G189000.1 or Potri.014G114700.1 or Potri.002G189200.1 or Potri.006G123200.1

2. acetyl CoA L serine O acetyltransferase (rxn00423_c0), EC 2.3.1.30
   Acetyl-CoA + L-Serine => CoA + O-Acetyl-L-serine  (cytosol_0)
   Genes: Potri.005G099700.1 or Potri.015G147000.1 or Potri.001G364000.1 or Potri.013G109500.1 or Potri.001G365500.1

3. O3 acetyl L serine hydrogen sulfide 2 amino 2 carboxyethyltransferase (rxn00649_c0), EC 2.5.1.47, 2.5.1.65
   H2S + O-Acetyl-L-serine <=> Acetate + L-Cysteine  (cytosol_0)
   Genes: Potri.005G048700.1 or Potri.005G048500.1 or Potri.T121800.1 or Potri.014G086300.1 or Potri.005G048400.1 or Potri.008G153300.1 or Potri.013G127800.1 or Potri.005G048100.1 or Potri.002G160800.1 or Potri.T121900.1

4. O-Acetyl-L-homoserine succinate-lyase (adding cysteine) (rxn02302_c0), EC 2.5.1.48
   L-Cysteine + O-Acetyl-L-homoserine <=> Acetate + H+ + Cystathionine  (cytosol_0)
   Genes: unknown gene

5. acetyl CoA L serine O acetyltransferase d0 (rxn00423_d0), EC 2.3.1.30
   Acetyl-CoA + L-Serine => CoA + O-Acetyl-L-serine  (stroma_0)
   Genes: Potri.005G099700.1 or Potri.015G147000.1 or Potri.001G364000.1 or Potri.013G109500.1 or Potri.001G365500.1

6. O3 acetyl L serine hydrogen sulfide 2 amino 2 carboxyethyltransferase d0 (rxn00649_d0), EC 2.5.1.47, 2.5.1.65
   H2S + O-Acetyl-L-serine <=> Acetate + L-Cysteine  (stroma_0)
   Genes: Potri.005G048700.1 or Potri.005G048500.1 or Potri.T121800.1 or Potri.014G086300.1 or Potri.005G048400.1 or Potri.008G153300.1 or Potri.013G127800.1 or Potri.005G048100.1 or Potri.002G160800.1 or Potri.T121900.1

7. acetyl CoA L serine O acetyltransferase m0 (rxn00423_m0), EC 2.3.1.30
   Acetyl-CoA + L-Serine => CoA + O-Acetyl-L-serine  (mitochondria_0)
   Genes: Potri.005G099700.1 or Potri.015G147000.1 or Potri.001G364000.1 or Potri.013G109500.1 or Potri.001G365500.1

8. O3 acetyl L serine hydrogen sulfide 2 amino 2 carboxyethyltransferase m0 (rxn00649_m0), EC 2.5.1.47, 2.5.1.65
   H2S + O-Acetyl-L-serine <=> Acetate + L-Cysteine  (mitochondria_0)
   Genes: Potri.005G048700.1 or Potri.005G048500.1 or Potri.T121800.1 or Potri.014G086300.1 or Potri.005G048400.1 or Potri.008G153300.1 or Potri.013G127800.1 or Potri.005G048100.1 or Potri.002G160800.1 or Potri.T121900.1

9. 5-Methyltetrahydrofolate:L-homocysteine S-methyltransferase (rxn00693_x0), EC 2.1.1.13
   Homocysteine + 5-Methyltetrahydrofolate <=> L-Methionine + Tetrahydrofolate  (peroxisome_0)
   Genes: Potri.T070100.1 or Potri.013G061800.1 or Potri.004G190900.1

10. 1 2 dihydroxy 5 methylthiopent 1 en 3 one oxygen oxidoreductase formate forming (rxn05092_c0), EC 1.13.11.54
   O2 + 1,2-dihydroxy-3-keto-5-methylthiopentene => Formate + 2 H+ + 4-methylthio 2-oxobutyrate  (cytosol_0)
   Genes: Potri.008G157400.1 or Potri.008G157500.1

11. S-Methyl-5-thio-D-ribulose-1-phosphate hydro-lyase (rxn05104_d0), EC 4.2.1.109
   methylthioribulose-1-phosphate => H2O + 2,3-diketo5-methylthio-1-phosphopentane  (stroma_0)
   Genes: Potri.001G399000.1 or Potri.011G118100.1

12. 2 3 diketo 5 methylthiopentyl 1 phosphate keto enol isomerase d0 (rxn05105_d0), EC 3.1.3.77, 5.3.2.5
   2-Hydroxy-3-keto-5-methylthiopentenyl-1-phosphate => 2,3-diketo5-methylthio-1-phosphopentane  (stroma_0)
   Genes: Potri.001G399000.1 or Potri.011G118100.1

13. 2 hydroxy 5 methylthio 3 oxopent 1 enyl phosphate phosphohydrolase d0 (rxn05106_d0), EC 3.1.3.77, 3.1.3.87
   H2O + 2-Hydroxy-3-keto-5-methylthiopentenyl-1-phosphate <=> Phosphate + 1,2-dihydroxy-3-keto-5-methylthiopentene  (stroma_0)
   Genes: Potri.001G399000.1 or Potri.011G118100.1

14. L cystathionine L homocysteine lyase deaminating pyruvate forming d0 (rxn15166_d0), EC 4.4.1.8
   H2O + (2R)-2-azaniumyl-4-{[(2R)-2-azaniumyl-2-carboxylatoethyl]sulfanyl}butanoate => NH3 + Pyruvate + Homocysteine  (stroma_0)
   Genes: Potri.016G038200.1

15. 5-Methyltetrahydrofolate:L-homocysteine S-methyltransferase (rxn00693_d0), EC 2.1.1.13
   Homocysteine + 5-Methyltetrahydrofolate <=> L-Methionine + Tetrahydrofolate  (stroma_0)
   Genes: Potri.T070100.1 or Potri.013G061800.1 or Potri.004G190900.1

16. ATP L methionine S adenosyltransferase (rxn00126_c0), EC 2.5.1.6
   H2O + ATP + L-Methionine => Phosphate + PPi + S-Adenosyl-L-methionine + H+  (cytosol_0)
   Genes: Potri.013G004100.1 or Potri.002G189000.1 or Potri.014G114700.1 or Potri.002G189200.1 or Potri.006G123200.1

17. S adenosyl L methionine methylthioadenosine lyase 1 aminocyclopropane 1 carboxylate forming (rxn00128_c0), EC 4.4.1.14
   S-Adenosyl-L-methionine <=> H+ + 5-Methylthioadenosine + 1-Aminocyclopropane-1-carboxylate  (cytosol_0)
   Genes: Potri.007G007800.1 or Potri.006G149600.1 or Potri.002G113900.1 or Potri.014G012600.1 or Potri.003G132300.1 or Potri.018G067000.1 or Potri.002G163700.1

18. Methylthioadenosine methylthioribohydrolase (rxn01021_c0), EC 3.2.2.16, 3.2.2.9
   H2O + 5-Methylthioadenosine <=> Adenine + 5-Methylthio-D-ribose  (cytosol_0)
   Genes: Potri.009G128700.1

19. ATP:S5-methyl-5-thio-D-ribose 1-phosphotransferase (rxn02894_c0), EC 2.7.1.100
   ATP + 5-Methylthio-D-ribose => ADP + H+ + methylthioribose-1-phosphate  (cytosol_0)
   Genes: Potri.001G299700.1 or Potri.009G094800.1

20. 5-Methylthio-5-deoxy-D-ribose-1-phosphate ketol-isomerase (rxn03057_c0), EC 5.3.1.23
   methylthioribose-1-phosphate <=> methylthioribulose-1-phosphate  (cytosol_0)
   Genes: Potri.006G219900.1

21. S-Methyl-5-thio-D-ribulose-1-phosphate hydro-lyase (rxn05104_c0), EC 4.2.1.109
   methylthioribulose-1-phosphate => H2O + 2,3-diketo5-methylthio-1-phosphopentane  (cytosol_0)
   Genes: Potri.001G399000.1 or Potri.011G118100.1

22. S-Adenosyl-L-methionine:L-homocysteine S-methyltransferase (rxn00452_c0), EC 2.1.1.10
   S-Adenosyl-L-methionine + Homocysteine => S-Adenosyl-homocysteine + L-Methionine + H+  (cytosol_0)
   Genes: Potri.008G155900.1 or Potri.005G213100.1 or Potri.010G083600.1 or Potri.010G125200.1 or Potri.002G049800.1

23. S-Adenosyl-L-homocysteine hydrolase (rxn00141_c0), EC 3.3.1.1
   H2O + S-Adenosyl-homocysteine <=> Homocysteine + Adenosine  (cytosol_0)
   Genes: Potri.017G059400.1 or Potri.001G320500.1

24. 5-Methyltetrahydrofolate:L-homocysteine S-methyltransferase (rxn00693_c0), EC 2.1.1.13
   Homocysteine + 5-Methyltetrahydrofolate <=> L-Methionine + Tetrahydrofolate  (cytosol_0)
   Genes: Potri.T070100.1 or Potri.013G061800.1 or Potri.004G190900.1

25. L methionine methanethiol lyase deaminating2 oxobutanoate forming (rxn00456_c0), EC 4.4.1.11
   H2O + L-Methionine => NH3 + 2-Oxobutyrate + MTTL  (cytosol_0)
   Genes: Potri.006G118400.1